iCV675 (Cecilio8422/iHol_GSMM): Methylglyoxal Metabolism
Organism: an organism or community that the file does not name
4 reactions and 2 genes.

- Aminoacetone + H2O + O2 => Hydrogen peroxide + Methylglyoxal + Ammonium in the boundary. Aminoacetone:oxygen oxidoreductase(deaminating)(flavin-containing) (EC 1.4.3.21, 1.4.3.4, 1.4.3.6), no gene assigned.
- Reduced glutathione + Methylglyoxal => (R)-S-Lactoylglutathione in the boundary. lactoylglutathione lyase (EC 4.4.1.5), encoded by RBRH_02016.
- H2O + (R)-S-Lactoylglutathione => Reduced glutathione + H+ + D-Lactate in the boundary. hydroxyacylglutathione hydrolase (EC 3.1.2.6), encoded by RBRH_01111.
- H2O + Methylglyoxal => H+ + D-Lactate in the boundary. glyoxalase III (EC 4.2.1.130), no gene assigned.

Genes: RBRH_01111, RBRH_02016